# 2-Oxocarboxylic acid metabolism - Halomonas sp. M1
KEGG pathway hamz01210
Organism: Halomonas sp. M1 (Prokaryotes > Bacteria > other Gammaproteobacteria > Halomonas)
The steps and any description are KEGG's general ones. This genome's genes are matched to them by orthology.
Only part of this genome's gene assignments is listed here.
Class: Pathway map

2-Oxocarboxylic acids, also called 2-oxo acids and alpha-keto acids, are the most elementary set of metabolites that includes pyruvate (2-oxopropanoate), 2-oxobutanoate, oxaloacetate (2-oxosuccinate) and 2-oxoglutarate. This diagram illustrates the architecture of chain extension and modification reaction modules for 2-oxocarboxylic acids. The chain extension module RM001 is a tricarboxylic pathway where acetyl-CoA derived carbon is used to extend the chain length by one. The chain modification modules RM002 (including RM032) and RM033, together with a reductive amination step (RC00006 or RC00036), generate basic and branched-chain amino acids, respectively. The modification module RM030 is used in the biosynthesis of glucosinolates, a class of plant secondary metabolites, for conversion to oxime followed by addition of thio-glucose moiety. Furthermore, the chain extension from 2-oxoadipate to 2-oxosuberate is followed by coenzyme B biosynthesis in methonogenic archaea.

Valine/isoleucine biosynthesis, pyruvate => valine / 2-oxobutanoate => isoleucine (module M00019, complete in this genome):
(1) Pyruvate => (S)-2-Acetolactate. (S)-2-Acetolactate + CO2 <=> 2 Pyruvate (R00226, EC 2.2.1.6). Catalysed by acetolactate synthase I/III small subunit: ilvN (P8S55_13270).
(2) (S)-2-Acetolactate <=> 3-Hydroxy-3-methyl-2-oxobutanoic acid (R05071, EC 1.1.1.86). Catalysed by ketol-acid reductoisomerase: ilvC (P8S55_13280).
(3) 3-Hydroxy-3-methyl-2-oxobutanoic acid => (R)-2,3-Dihydroxy-3-methylbutanoate. (R)-2,3-Dihydroxy-3-methylbutanoate + NADP+ <=> 3-Hydroxy-3-methyl-2-oxobutanoic acid + NADPH + H+ (R04440, EC 1.1.1.86). Catalysed by ketol-acid reductoisomerase: ilvC.
  Alternative to steps 2-3: (S)-2-Acetolactate => (R)-2,3-Dihydroxy-3-methylbutanoate. (R)-2,3-Dihydroxy-3-methylbutanoate + NADP+ <=> (S)-2-Acetolactate + NADPH + H+ (R04439, EC 1.1.1.86). Catalysed by ketol-acid reductoisomerase: ilvC.
(4) (R)-2,3-Dihydroxy-3-methylbutanoate => 3-Methyl-2-oxobutanoic acid. (R)-2,3-Dihydroxy-3-methylbutanoate <=> 3-Methyl-2-oxobutanoic acid + H2O (R04441, EC 4.2.1.9). Catalysed by dihydroxy-acid dehydratase: ilvD (P8S55_16120), ilvD (P8S55_16745).
(5) 3-Methyl-2-oxobutanoic acid <=> L-Valine. L-Valine + 2-Oxoglutarate <=> 3-Methyl-2-oxobutanoic acid + L-Glutamate (R01214, EC 2.6.1.42). Catalysed by branched-chain amino acid aminotransferase: P8S55_14210.
(6) New starting compound: 2-Oxobutanoate => (S)-2-Aceto-2-hydroxybutanoate. Pyruvate + 2-Oxobutanoate <=> (S)-2-Aceto-2-hydroxybutanoate + CO2 (R08648, EC 2.2.1.6). Catalysed by acetolactate synthase I/III small subunit: ilvN.
(7) (S)-2-Aceto-2-hydroxybutanoate <=> (R)-3-Hydroxy-3-methyl-2-oxopentanoate (R05069, EC 1.1.1.86). Catalysed by ketol-acid reductoisomerase: ilvC.
(8) (R)-3-Hydroxy-3-methyl-2-oxopentanoate => (R)-2,3-Dihydroxy-3-methylpentanoate. (R)-2,3-Dihydroxy-3-methylpentanoate + NADP+ <=> (R)-3-Hydroxy-3-methyl-2-oxopentanoate + NADPH + H+ (R05068, EC 1.1.1.86). Catalysed by ketol-acid reductoisomerase: ilvC.
(9) (R)-2,3-Dihydroxy-3-methylpentanoate => (S)-3-Methyl-2-oxopentanoic acid. (R)-2,3-Dihydroxy-3-methylpentanoate <=> (S)-3-Methyl-2-oxopentanoic acid + H2O (R05070, EC 4.2.1.9). Catalysed by dihydroxy-acid dehydratase: ilvD.
(10) (S)-3-Methyl-2-oxopentanoic acid <=> L-Isoleucine. L-Isoleucine + 2-Oxoglutarate <=> (S)-3-Methyl-2-oxopentanoic acid + L-Glutamate (R02199, EC 2.6.1.42). Catalysed by branched-chain amino acid aminotransferase: P8S55_14210.

Ornithine biosynthesis, glutamate => ornithine (module M00028, complete in this genome):
(1) L-Glutamate => N-Acetyl-L-glutamate. Acetyl-CoA + L-Glutamate <=> CoA + N-Acetyl-L-glutamate (R00259, EC 2.3.1.1). Catalysed by amino-acid N-acetyltransferase: argA (P8S55_15125).
(2) N-Acetyl-L-glutamate => N-Acetyl-L-glutamate 5-phosphate. ATP + N-Acetyl-L-glutamate <=> ADP + N-Acetyl-L-glutamate 5-phosphate (R02649, EC 2.7.2.8). Catalysed by acetylglutamate kinase: argB (P8S55_13860).
(3) N-Acetyl-L-glutamate 5-phosphate => N-Acetyl-L-glutamate 5-semialdehyde. N-Acetyl-L-glutamate 5-semialdehyde + Orthophosphate + NADP+ <=> N-Acetyl-L-glutamate 5-phosphate + NADPH + H+ (R03443, EC 1.2.1.38). Catalysed by N-acetyl-gamma-glutamyl-phosphate reductase: argC (P8S55_11250).
(4) N-Acetyl-L-glutamate 5-semialdehyde => N-Acetylornithine. Reaction R02283.
(5) N-Acetylornithine => L-Ornithine. N-Acetylornithine + H2O <=> Acetate + L-Ornithine (R00669, EC 3.5.1.16). Catalysed by acetylornithine deacetylase: argE (P8S55_12655).

Citrate cycle, first carbon oxidation, oxaloacetate => 2-oxoglutarate (module M00010, complete in this genome):
(1) Oxaloacetate + Acetyl-CoA => Citrate. Citrate + CoA <=> Acetyl-CoA + H2O + Oxaloacetate (R00351, EC 2.3.3.1, 2.3.3.5). Catalysed by citrate synthase: gltA (P8S55_06025); 2-methylcitrate synthase: prpC (P8S55_16880).
(2) Citrate => Isocitrate. Citrate <=> cis-Aconitate + H2O (R01325, EC 4.2.1.3). Catalysed by aconitate hydratase 2 / 2-methylisocitrate dehydratase: acnB (P8S55_01275); aconitate hydratase A / 2-methylisocitrate dehydratase: acnA (P8S55_13210). Then: Isocitrate <=> cis-Aconitate + H2O (R01900, EC 4.2.1.3). Catalysed by aconitate hydratase 2 / 2-methylisocitrate dehydratase: acnB; aconitate hydratase A / 2-methylisocitrate dehydratase: acnA. Alternatively: Citrate <=> Isocitrate (R01324, EC 4.2.1.3). Catalysed by aconitate hydratase 2 / 2-methylisocitrate dehydratase: acnB; aconitate hydratase A / 2-methylisocitrate dehydratase: acnA.
(3) Isocitrate => 2-Oxoglutarate. Reaction R01899 then R00268 or R00267 or R00709.

Leucine biosynthesis, 2-oxoisovalerate => 2-oxoisocaproate (module M00432, complete in this genome):
(1) 3-Methyl-2-oxobutanoic acid + Acetyl-CoA => alpha-Isopropylmalate. alpha-Isopropylmalate + CoA <=> Acetyl-CoA + 3-Methyl-2-oxobutanoic acid + H2O (R01213, EC 2.3.3.13). Catalysed by 2-isopropylmalate synthase: leuA (P8S55_04425), P8S55_15380.
(2) alpha-Isopropylmalate => (2R,3S)-3-Isopropylmalate. alpha-Isopropylmalate <=> 2-Isopropylmaleate + H2O (R03968, EC 4.2.1.33). Catalysed by 3-isopropylmalate/(R)-2-methylmalate dehydratase large subunit: leuC (P8S55_00965), leuC (P8S55_14300); 3-isopropylmalate/(R)-2-methylmalate dehydratase small subunit: leuD (P8S55_00970), leuD (P8S55_14305). Then: (2R,3S)-3-Isopropylmalate <=> 2-Isopropylmaleate + H2O (R04001, EC 4.2.1.33). Catalysed by 3-isopropylmalate/(R)-2-methylmalate dehydratase large subunit: leuC; 3-isopropylmalate/(R)-2-methylmalate dehydratase small subunit: leuD.
(3) (2R,3S)-3-Isopropylmalate => 4-Methyl-2-oxopentanoate. (2R,3S)-3-Isopropylmalate + NAD+ <=> (2S)-2-Isopropyl-3-oxosuccinate + NADH + H+ (R04426, EC 1.1.1.85). Catalysed by 3-isopropylmalate dehydrogenase: leuB (P8S55_00975). Then: 4-Methyl-2-oxopentanoate + CO2 <=> (2S)-2-Isopropyl-3-oxosuccinate (R01652). Non-enzymatic.

Isoleucine biosynthesis, pyruvate => 2-oxobutanoate (module M00535, partly present):
(1) Pyruvate => (R)-2-Methylmalate. Reaction R07399.
(2) (R)-2-Methylmalate => 2-Methylmaleate. (R)-2-Methylmalate <=> 2-Methylmaleate + H2O (R03896, EC 4.2.1.35). Catalysed by 3-isopropylmalate/(R)-2-methylmalate dehydratase large subunit: leuC; 3-isopropylmalate/(R)-2-methylmalate dehydratase small subunit: leuD.
(3) 2-Methylmaleate => D-erythro-3-Methylmalate. 2-Methylmaleate + H2O <=> D-erythro-3-Methylmalate (R03898, EC 4.2.1.35). Catalysed by 3-isopropylmalate/(R)-2-methylmalate dehydratase large subunit: leuC; 3-isopropylmalate/(R)-2-methylmalate dehydratase small subunit: leuD.
(4) D-erythro-3-Methylmalate => 2-Oxobutanoate. 2-Oxobutanoate + CO2 + NADH + H+ <=> D-erythro-3-Methylmalate + NAD+ (R00994, EC 1.1.1.85). Catalysed by 3-isopropylmalate dehydrogenase: leuB.

Further reactions:
  4-Phospho-L-aspartate => L-Aspartate 4-semialdehyde. L-Aspartate 4-semialdehyde + Orthophosphate + NADP+ <=> 4-Phospho-L-aspartate + NADPH + H+ (R02291, EC 1.2.1.11). Catalysed by aspartate-semialdehyde dehydrogenase: asd (P8S55_00980).
  L-Aspartate 4-semialdehyde => L-2,4-Diaminobutanoate. L-Glutamate + L-Aspartate 4-semialdehyde <=> 2-Oxoglutarate + L-2,4-Diaminobutanoate (R06977, EC 2.6.1.76). Catalysed by diaminobutyrate-2-oxoglutarate transaminase: ectB (P8S55_02105).
  2-Oxoglutarate => Succinyl-CoA. 2-Oxoglutarate + CoA + NAD+ <=> Succinyl-CoA + CO2 + NADH + H+ (R08549, EC 1.2.1.105). Catalysed by dihydrolipoyl dehydrogenase: P8S55_09750; 2-oxoglutarate dehydrogenase E2 component (dihydrolipoamide succinyltransferase): odhB (P8S55_05995).
  2-Oxoadipate => Glutaryl-CoA. 2-Oxoadipate + CoA + NAD+ <=> Glutaryl-CoA + CO2 + NADH + H+ (R01933, EC 1.2.1.-). Catalysed by dihydrolipoyl dehydrogenase: P8S55_09750; 2-oxoglutarate dehydrogenase E2 component (dihydrolipoamide succinyltransferase): odhB.
  Pyruvate => Acetyl-CoA. Pyruvate + CoA + NAD+ <=> Acetyl-CoA + CO2 + NADH + H+ (R00209, EC 1.2.1.104). Catalysed by pyruvate dehydrogenase E1 component: aceE (P8S55_07740), aceE (P8S55_09340); dihydrolipoyl dehydrogenase: P8S55_09750; pyruvate dehydrogenase E2 component (dihydrolipoyllysine-residue acetyltransferase): aceF (P8S55_07735), aceF (P8S55_09345).
  3-Methyl-2-oxobutanoic acid => 2-Methylpropanoyl-CoA. 3-Methyl-2-oxobutanoic acid + CoA + NAD+ <=> 2-Methylpropanoyl-CoA + CO2 + NADH + H+ (R01210, EC 1.2.1.25). Catalysed by dihydrolipoyl dehydrogenase: P8S55_09750.
  2-Oxobutanoate <=> (S)-2-Aminobutanoate. (S)-2-Aminobutanoate + 2-Oxoglutarate <=> 2-Oxobutanoate + L-Glutamate (R10991, EC 2.6.1.42). Catalysed by branched-chain amino acid aminotransferase: P8S55_14210.
  (S)-3-Methyl-2-oxopentanoic acid => (S)-2-Methylbutanoyl-CoA. (S)-3-Methyl-2-oxopentanoic acid + CoA + NAD+ <=> (S)-2-Methylbutanoyl-CoA + CO2 + NADH + H+ (R03171, EC 1.2.1.25). Catalysed by dihydrolipoyl dehydrogenase: P8S55_09750.
  alpha-Isopropylmalate => (2R,3S)-3-Isopropylmalate. (2R,3S)-3-Isopropylmalate <=> alpha-Isopropylmalate (R10170, EC 4.2.1.33). Catalysed by 3-isopropylmalate/(R)-2-methylmalate dehydratase large subunit: leuC; 3-isopropylmalate/(R)-2-methylmalate dehydratase small subunit: leuD.
  (2R,3S)-3-Isopropylmalate => 4-Methyl-2-oxopentanoate. (2R,3S)-3-Isopropylmalate + NAD+ <=> 4-Methyl-2-oxopentanoate + CO2 + NADH + H+ (R10052, EC 1.1.1.85). Catalysed by 3-isopropylmalate dehydrogenase: leuB.
  4-Methyl-2-oxopentanoate <=> L-Leucine. L-Leucine + 2-Oxoglutarate <=> 4-Methyl-2-oxopentanoate + L-Glutamate (R01090, EC 2.6.1.42). Catalysed by branched-chain amino acid aminotransferase: P8S55_14210.
  4-Methyl-2-oxopentanoate => 3-Methylbutanoyl-CoA. 4-Methyl-2-oxopentanoate + CoA + NAD+ <=> 3-Methylbutanoyl-CoA + CO2 + NADH + H+ (R01651, EC 1.2.1.25). Catalysed by dihydrolipoyl dehydrogenase: P8S55_09750.
  2-(2'-Methylthio)ethylmalic acid <=> 3-(2'-Methylthio)ethylmalic acid (R08620, EC 4.2.1.170). Catalysed by 3-isopropylmalate/(R)-2-methylmalate dehydratase large subunit: leuC.
  Links 2-Oxo-5-methylthiopentanoic acid and Homomethionine. 2-Oxo-5-methylthiopentanoic acid + L-Amino acid <=> Homomethionine + 2-Oxo acid (R08622, EC 2.6.1.-). Catalysed by branched-chain amino acid aminotransferase: P8S55_14210.
  2-(3'-Methylthio)propylmalic acid <=> 3-(3'-Methylthio)propylmalic acid (R08624, EC 4.2.1.170). Catalysed by 3-isopropylmalate/(R)-2-methylmalate dehydratase large subunit: leuC.
  Links 2-Oxo-6-methylthiohexanoic acid and Dihomomethionine. 2-Oxo-6-methylthiohexanoic acid + L-Amino acid <=> Dihomomethionine + 2-Oxo acid (R08626, EC 2.6.1.-). Catalysed by branched-chain amino acid aminotransferase: P8S55_14210.
  2-(4'-Methylthio)butylmalic acid <=> 3-(4'-Methylthio)butylmalic acid (R08628, EC 4.2.1.170). Catalysed by 3-isopropylmalate/(R)-2-methylmalate dehydratase large subunit: leuC.
  2-(5'-Methylthio)pentylmalic acid <=> 3-(5'-Methylthio)pentylmalic acid (R08634, EC 4.2.1.170). Catalysed by 3-isopropylmalate/(R)-2-methylmalate dehydratase large subunit: leuC.
  2-(6'-Methylthio)hexylmalic acid <=> 3-(6'-Methylthio)hexylmalic acid (R08641, EC 4.2.1.170). Catalysed by 3-isopropylmalate/(R)-2-methylmalate dehydratase large subunit: leuC.
  2-(7'-Methylthio)heptylmalic acid <=> 3-(7'-Methylthio)heptylmalic acid (R08645, EC 4.2.1.170). Catalysed by 3-isopropylmalate/(R)-2-methylmalate dehydratase large subunit: leuC.

Modules complete in this genome:
  Valine/isoleucine biosynthesis, pyruvate => valine / 2-oxobutanoate => isoleucine (M00019)
  Ornithine biosynthesis, glutamate => ornithine (M00028)
  Ectoine biosynthesis, aspartate => ectoine (M00033)
  Citrate cycle, first carbon oxidation, oxaloacetate => 2-oxoglutarate (M00010)
  Citrate cycle, second carbon oxidation, 2-oxoglutarate => oxaloacetate (M00011)
  Leucine biosynthesis, 2-oxoisovalerate => 2-oxoisocaproate (M00432)
  Pyruvate oxidation, pyruvate => acetyl-CoA (M00307)
